Galactolipids metabolism in an organism or community that the file does not name
Subsystem of ModelinRefCondition_met_L_c (bgoli/cbmpy-dev), a genome-scale metabolic model of an organism or community that the file does not name. It holds 23 reactions.
The model file names no subsystems; reactions are grouped by the subsystem or pathway that their identifiers have in BiGG, VMH, KEGG or MetaCyc, so a group may be only a fragment of its pathway.

- H2O + 1,2-dioctadec-6-9-12-trienoyl-sn-glycerol 3-phosphate -> Phosphate + 1,2-Diacyl-sn-glycerol (dioctadec-6-9-12-trienoyl, n-C18_3) in the cytosol. Phosphatidate phosphatase (n-C18_3), no gene assigned.
- UDPgalactose + 1,2-Diacyl-sn-glycerol (dioctadec-6-9-12-trienoyl, n-C18_3) -> H+ + UDP + 1,2-Diacyl-3-beta-D-galactosyl-sn-glycerol (n-C18_3) in the cytosol. UDPgalactose_1,2-diacylglycerol 3-beta-D-galactosyltransferase (n-C18_3), no gene assigned.
- UDPgalactose + 1,2-Diacyl-3-beta-D-galactosyl-sn-glycerol (n-C18_3) -> UDP + Digalactosyl-diacylglycerol(n-C18_3) in the cytosol. digalactosyldiacylglycerol synthase (n-C18_3), no gene assigned.
- H2O + 1,2-dioctadec-9-enoyl-sn-glycerol 3-phosphate -> Phosphate + 1,2-Diacyl-sn-glycerol (dioctadec-9-enoyl, n-C18_1) in the cytosol. Phosphatidate phosphatase (n-C18_1), no gene assigned.
- UDPgalactose + 1,2-Diacyl-sn-glycerol (dioctadec-9-enoyl, n-C18_1) -> H+ + UDP + 1,2-Diacyl-3-beta-D-galactosyl-sn-glycerol (n-C18_1) in the cytosol. UDPgalactose_1,2-diacylglycerol 3-beta-D-galactosyltransferase (n-C18_1), no gene assigned.
- UDPgalactose + 1,2-Diacyl-3-beta-D-galactosyl-sn-glycerol (n-C18_1) -> UDP + Digalactosyl-diacylglycerol(n-C18_1) in the cytosol. digalactosyldiacylglycerol synthase (n-C18_1), no gene assigned.
- H2O + 1,2-dioctadec-6-9-12-15-tetraenoyl-sn-glycerol 3-phosphate -> Phosphate + 1,2-Diacyl-sn-glycerol (dioctadec-6-9-12-15-tetraenoyl, n-C18_4) in the cytosol. Phosphatidate phosphatase (n-C18_4), no gene assigned.
- UDPgalactose + 1,2-Diacyl-sn-glycerol (dioctadec-6-9-12-15-tetraenoyl, n-C18_4) -> H+ + UDP + 1,2-Diacyl-3-beta-D-galactosyl-sn-glycerol (n-C18_4) in the cytosol. UDPgalactose_1,2-diacylglycerol 3-beta-D-galactosyltransferase (n-C18_4), no gene assigned.
- UDPgalactose + 1,2-Diacyl-3-beta-D-galactosyl-sn-glycerol (n-C18_4) -> UDP + Digalactosyl-diacylglycerol(n-C18_4) in the cytosol. digalactosyldiacylglycerol synthase (n-C18_4), no gene assigned.
- H2O + 1,2-dioctadec-9-12-dienoyl-sn-glycerol 3-phosphate -> Phosphate + 1,2-Diacyl-sn-glycerol (dioctadec-9-12-dienoyl, n-C18_2) in the cytosol. Phosphatidate phosphatase (n-C18_2), no gene assigned.
- UDPgalactose + 1,2-Diacyl-sn-glycerol (dioctadec-9-12-dienoyl, n-C18_2) -> H+ + UDP + 1,2-Diacyl-3-beta-D-galactosyl-sn-glycerol (n-C18_2) in the cytosol. UDPgalactose_1,2-diacylglycerol 3-beta-D-galactosyltransferase (n-C18_2), no gene assigned.
- UDPgalactose + 1,2-Diacyl-3-beta-D-galactosyl-sn-glycerol (n-C18_2) -> UDP + Digalactosyl-diacylglycerol(n-C18_2) in the cytosol. digalactosyldiacylglycerol synthase (n-C18_2), no gene assigned.
- UDPgalactose + 1,2-Diacyl-sn-glycerol (dihexadecanoyl, n-C16_0) -> H+ + 1,2-Diacyl-3-beta-D-galactosyl-sn-glycerol (n-C16) + UDP in the cytosol. UDPgalactose_1,2-diacylglycerol 3-beta-D-galactosyltransferase (n-C16_0), no gene assigned.
- UDPgalactose + 1,2-Diacyl-3-beta-D-galactosyl-sn-glycerol (n-C16) -> Digalactosyl-diacylglycerol(n-C16) + UDP in the cytosol. digalactosyldiacylglycerol synthase (n-C16_0), no gene assigned.
- UDPgalactose + 1,2-Diacyl-sn-glycerol (dihexadec-9-enoyl, n-C16_1) -> H+ + UDP + 1,2-Diacyl-3-beta-D-galactosyl-sn-glycerol (n-C16_1) in the cytosol. UDPgalactose_1,2-diacylglycerol 3-beta-D-galactosyltransferase (n-C16_1), no gene assigned.
- UDPgalactose + 1,2-Diacyl-3-beta-D-galactosyl-sn-glycerol (n-C16_1) -> UDP + Digalactosyl-diacylglycerol(n-C16_1) in the cytosol. digalactosyldiacylglycerol synthase (n-C16_1), no gene assigned.
- UDPgalactose + 1,2-Diacyl-sn-glycerol (dioctadec-11-enoyl, n-C18_1) -> H+ + UDP + 1,2-Diacyl-3-beta-D-galactosyl-sn-glycerol (n-C18_1) in the cytosol. UDPgalactose_1,2-diacylglycerol 3-beta-D-galactosyltransferase (n-C18_1), no gene assigned.
- UDPgalactose + 1,2-Diacyl-3-beta-D-galactosyl-sn-glycerol (n-C18_1) -> UDP + Digalactosyl-diacylglycerol(n-C18_1) in the cytosol. digalactosyldiacylglycerol synthase (n-C18_1), no gene assigned.
- UDPgalactose + 1,2-Diacyl-sn-glycerol (dioctadecanoyl, n-C18_0) -> H+ + UDP + 1,2-Diacyl-3-beta-D-galactosyl-sn-glycerol (n-C18_0) in the cytosol. UDPgalactose_1,2-diacylglycerol 3-beta-D-galactosyltransferase (n-C18_0), no gene assigned.
- UDPgalactose + 1,2-Diacyl-3-beta-D-galactosyl-sn-glycerol (n-C18_0) -> UDP + Digalactosyl-diacylglycerol(n-C18_0) in the cytosol. digalactosyldiacylglycerol synthase (n-C18_0), no gene assigned.
- H2O + 1,2-dioctadec-9-12-15-trienoyl-sn-glycerol 3-phosphate -> Phosphate + 1,2-Diacyl-sn-glycerol (dioctadec-9-12-15-trienoyl, n-C18_3) in the cytosol. Phosphatidate phosphatase (n-C18_3), no gene assigned.
- UDPgalactose + 1,2-Diacyl-sn-glycerol (dioctadec-9-12-15-trienoyl, n-C18_3) -> H+ + UDP + 1,2-Diacyl-3-beta-D-galactosyl-sn-glycerol (n-C18_3) in the cytosol. UDPgalactose_1,2-diacylglycerol 3-beta-D-galactosyltransferase (n-C18_3), no gene assigned.
- UDPgalactose + 1,2-Diacyl-3-beta-D-galactosyl-sn-glycerol (n-C18_3) -> UDP + Digalactosyl-diacylglycerol(n-C18_3) in the cytosol. digalactosyldiacylglycerol synthase (n-C18_3), no gene assigned.